Lactobacillus johnsonii strain 770_LJOH (Tjmoutinho/Lactobacillus), a genome-scale metabolic model of Lactobacillus johnsonii: subsystems with one or two reactions
The model file names no subsystems; reactions are grouped by the subsystem or pathway that their identifiers have in BiGG, VMH, KEGG or MetaCyc, so a group may be only a fragment of its pathway.

Limonene and pinene degradation
- H2O + NAD + trans-2-Methyl-5-isopropylhexa-2,5-dienal <=> NADH + 2 H+ + trans-2-Methyl-5-isopropylhexa-2,5-dienoic acid in the cytosol. trans-2-Methyl-5-isopropylhexa-2,5-dienal dehydrogenase (EC 1.2.1.-), encoded by 33959_._145_._peg_._1573.
- H2O + NAD + cis-2-Methyl-5-isopropylhexa-2,5-dienal <=> NADH + 2 H+ + cis-2-Methyl-5-isopropylhexa-2,5-dienoic acid in the cytosol. cis-2-Methyl-5-isopropylhexa-2,5-dienal dehydrogenase (EC 1.2.1.-), encoded by 33959_._145_._peg_._1573.

S-adenosyl-L-methionine cycle I
- S-Ribosylhomocysteine => Homocysteine + 4-5-dihydroxy-2-3-pentanedione in the cytosol. S-ribosylhomocysteine lyase (EC 4.4.1.21), encoded by 33959_._145_._peg_._454.

Methane metabolism
- ATP + D-fructose-6-phosphate <=> ADP + H+ + D-fructose-1,6-bisphosphate in the cytosol. ATP:D-fructose-6-phosphate 1-phosphotransferase (EC 2.7.1.11), encoded by 33959_._145_._peg_._784 or (33959_._145_._peg_._73 or 33959_._145_._peg_._74).
- D-fructose-1,6-bisphosphate <=> Glycerone-phosphate + Glyceraldehyde3-phosphate in the cytosol. D-fructose-1,6-bisphosphate D-glyceraldehyde-3-phosphate-lyase (glycerone-phosphate-forming) (EC 4.1.2.13), encoded by 33959_._145_._peg_._373.

Citrate cycle (TCA cycle)
- ATP + CoA + Citrate <=> ADP + Phosphate + Acetyl-CoA + Oxaloacetate in the cytosol. acetyl-CoA:oxaloacetate C-acetyltransferase [(pro-S)-carboxymethyl-forming, ADP-phosphorylating] (EC 2.3.3.8), encoded by 33959_._145_._peg_._1383.
- L-Malate <=> H2O + Fumarate in the cytosol. (S)-malate hydro-lyase (fumarate-forming) (EC 4.2.1.2), encoded by 33959_._145_._peg_._819.

(aminomethyl)phosphonate degradation
- H2O + PPi => 2 Phosphate + H+ in the cytosol. diphosphate phosphohydrolase (EC 3.6.1.1), encoded by 33959_._145_._peg_._1649.

beta-Alanine metabolism
- H2O + N-Acetyl-beta-alanine <=> Acetate + beta-Alanine in the cytosol. N-Acetyl-beta-alanine amidohydrolase (EC 3.5.1.21), encoded by 33959_._145_._peg_._1168.

Phosphonate and phosphinate metabolism
- CTP + Ciliatine <=> PPi + H+ + CMPciliatine in the cytosol. CTP:ethanolamine-phosphate cytidylyltransferase (EC 2.7.7.14), encoded by 33959_._145_._peg_._225.

Ascorbate and aldarate metabolism
- D-Mucic acid => H2O + 5-Dehydro-4-deoxy-D-glucarate in the cytosol. galactarate hydro-lyase (5-dehydro-4-deoxy-D-glucarate-forming) (EC 4.2.1.42), encoded by 33959_._145_._peg_._1515.
- Phosphate + H+ + GDP-L-galactose <=> GDP + L-Galactose 1-phosphate in the cytosol. rxn07493 (EC 2.7.7.-, 2.7.7.69), encoded by 33959_._145_._peg_._757.

Taurine and hypotaurine metabolism
- ATP + Acetate <=> ADP + Acetylphosphate in the cytosol. ATP:acetate phosphotransferase (EC 2.7.2.1, 2.7.2.15), encoded by 33959_._145_._peg_._1381 or 33959_._145_._peg_._571.
- Phosphate + Acetyl-CoA <=> CoA + Acetylphosphate in the cytosol. acetyl-CoA:phosphate acetyltransferase (EC 2.3.1.8), encoded by 33959_._145_._peg_._1353.

pyruvate fermentation to opines
- H2O + NAD + beta-Alanopine <=> NADH + Pyruvate + H+ + beta-Alanine in the cytosol. N-(D-1-carboxyethyl)-beta-alanine:NAD+ oxidoreductase (beta-alanine-forming) (EC 1.5.1.26), encoded by 33959_._145_._peg_._833.

Phenylalanine metabolism
- NAD + CoA + Acetaldehyde <=> NADH + Acetyl-CoA + H+ in the cytosol. acetaldehyde:NAD+ oxidoreductase (CoA-acetylating) (EC 1.2.1.10), encoded by 33959_._145_._peg_._1270.
- L-Phenylalanine + H+ => CO2 + Phenethylamine in the cytosol. L-phenylalanine carboxy-lyase (phenylethylamine-forming) (EC 4.1.1.28, 4.1.1.53), encoded by 33959_._145_._peg_._1566.

Fatty Acid Degradation
- 2 Acetyl-CoA <=> CoA + Acetoacetyl-CoA in the cytosol. Acetyl-CoA:acetyl-CoA C-acetyltransferase (EC 2.3.1.9), encoded by 33959_._145_._peg_._254 or 33959_._145_._peg_._254.
- NAD + 1-Alcohol <=> NADH + H+ + RCHO in the cytosol. primary_alcohol:NAD+ oxidoreductase (EC 1.1.1.1, 1.1.1.71), encoded by 33959_._145_._peg_._1270.

L-proline biosynthesis II (from arginine)
- H2O + 2 H+ + Citrulline <=> CO2 + NH3 + Ornithine in the cytosol. L-Citrulline N5-carbamoyldihydrolase (EC 3.5.1.20), encoded by 33959_._145_._peg_._1230 or 33959_._145_._peg_._1698.

poly(ribitol phosphate) wall teichoic acid biosynthesis I (B. subtilis)
- UDP-N-acetyl-D-mannosamine + Undecaprenyl diphospho N-acetyl-glucosamine <=> UDP + N-Acetyl-beta-D-mannosaminyl-1,4-N-acetyl-D- glucosaminyldiphosphoundecaprenol in the cytosol. UDP-N-acetyl-D-mannosamine:N-acetyl-beta-D-glucosaminyldiphosphoundecaprenol beta-1,4-N-acetylmannosaminyltransferase (EC 2.4.1.187), encoded by 33959_._145_._peg_._11.

Steroid biosynthesis
- S-Adenosyl-L-methionine + Cycloartenol <=> S-Adenosyl-homocysteine + H+ + 24-Methylenecycloartanol in the cytosol. rxn07312 (EC 2.1.1.41), encoded by 33959_._145_._peg_._834.
- S-Adenosyl-L-methionine + Zymosterol <=> S-Adenosyl-homocysteine + H+ + Fecosterol in the cytosol. S-Adenosyl-L-methionine:zymosterol C-methyltransferase (EC 2.1.1.41), encoded by 33959_._145_._peg_._834.

Sphingolipid metabolism
- H2O + Sphingomyelin <=> H+ + Ceramide + Phosphocholine in the cytosol. Sphingomyelin cholinephosphohydrolase (EC 3.1.4.12), encoded by 33959_._145_._peg_._788.
- Neu5Ac + Cerebroside <=> H2O + GM4 in the cytosol. Acylneuraminyl hydrolase (EC 3.2.1.18), encoded by 33959_._145_._peg_._606.

fructan biosynthesis
- 2 Sucrose <=> D-Glucose + 1F-beta-D-Fructosylsucrose in the cytosol. sucrose:sucrose 1'-beta-D-fructosyltransferase (EC 2.4.1.99), encoded by 33959_._145_._peg_._14 or 33959_._145_._peg_._4.

glycerol degradation I
- Glycerol [cytosol] <=> Glycerol [extracellular]. glycerol transport in/out via diffusion reversible, encoded by 33959_._145_._peg_._360.

citrate lyase activation
- ATP + Dephospho-CoA <=> Adenine + 2'-(5''-triphosphoribosyl)-3'-dephospho-CoA in the cytosol. ATP:3'-dephospho-CoA 5-triphosphoribosyltransferase (EC 2.4.2.52, 2.7.8.25), encoded by 33959_._145_._peg_._1403.

Inositol phosphate metabolism
- ATP + Inositol 1,3,4,6-tetrakisphosphate <=> ADP + Inositol 1,3,4,5,6-pentakisphosphate in the cytosol. ATP:1D-myo-inositol-1,3,4,6-tetrakisphosphate 5-phosphotransferase (EC 2.7.1.140), encoded by 33959_._145_._peg_._1135.

Clavulanic acid biosynthesis
- L-Arginine + Glyceraldehyde3-phosphate <=> Phosphate + H+ + L-N2-(2-Carboxyethyl)arginine in the cytosol. rxn03762 (EC 2.5.1.66), encoded by 33959_._145_._peg_._1058.

Carbon fixation in photosynthetic organisms
- Sedoheptulose 1,7-bisphosphate <=> Glycerone-phosphate + D-Erythrose4-phosphate in the cytosol. Sedoheptulose 1,7-bisphosphate D-glyceraldehyde-3-phosphate-lyase (EC 4.1.2.-, 4.1.2.13), encoded by 33959_._145_._peg_._373.
- Phosphate + D-fructose-6-phosphate => H2O + Acetylphosphate + D-Erythrose4-phosphate in the cytosol. D-fructose-6-phosphate D-erythrose-4-phosphate-lyase (adding phosphate; acetyl-phosphate-forming) (EC 4.1.2.22), encoded by 33959_._145_._peg_._975.

Synthesis and degradation of ketone bodies
- H2O + Acetyl-CoA + Acetoacetyl-CoA => CoA + H+ + HMG-CoA in the cytosol. acetyl-CoA:acetoacetyl-CoA C-acetyltransferase (thioester-hydrolysing, carboxymethyl-forming) (EC 2.3.3.10, 4.1.3.5), encoded by 33959_._145_._peg_._256.

Ether lipid metabolism
- CMP + 2 H+ + Plasmenylethanolamine <=> CDPethanolamine + 1-Alkenyl-2-acylglycerol in the cytosol. rxn07261 (EC 2.7.8.1), encoded by 33959_._145_._peg_._1443.
- CDPethanolamine + 1-Alkyl-2-acylglycerol <=> CMP + 2 H+ + 1-Alkyl-2-acylglycerophosphoethanolamine in the cytosol. CDPethanolamine:1-alkyl-2-acylglycerol ethanolaminephosphotransferase (EC 2.7.8.1), encoded by 33959_._145_._peg_._1443.

succinoglycan biosynthesis
- UDP-galactose + Undecaprenylphosphate <=> UMP + alpha-D-Galactosyl-diphosphoundecaprenol in the cytosol. UDP galactose:undecaprenyl-phosphate galactose phosphotransferase (EC 2.7.8.6), encoded by 33959_._145_._peg_._1498.

Polycyclic aromatic hydrocarbon degradation
- H2O + NAD + 1-Hydroxy-2-naphthaldehyde <=> NADH + 2 H+ + 1-Hydroxy-2-naphthoate in the cytosol. rxn03921 (EC 1.2.1.-), encoded by 33959_._145_._peg_._1573.
- H2O + NAD + o-Formylbenzoic acid <=> NADH + 2 H+ + Phthalate in the cytosol. 2-formylbenzoate:NAD+ oxidoreductase (EC 1.2.1.78), encoded by 33959_._145_._peg_._1573.

Lysine degradation
- 2-Oxo-6-aminocaproate => H2O + H+ + delta1-Piperideine-2-carboxylate in the cytosol. 6-Amino-2-oxohexanoate cyclation, no gene assigned.

Chloroalkane and chloroalkene degradation
- NAD + trans-3-Chloro-2-propene-1-ol <=> NADH + H+ + 3-Chloroallyl aldehyde in the cytosol. trans-3-Chloro-2-propene-1-ol:NAD+ oxidoreductase (EC 1.1.1.1), encoded by 33959_._145_._peg_._1270.
- NAD + cis-3-Chloro-2-propene-1-ol <=> NADH + H+ + cis-3-Chloroallyl aldehyde in the cytosol. cis-3-Chloro-2-propene-1-ol:NAD+ oxidoreductase (EC 1.1.1.1), encoded by 33959_._145_._peg_._1270.

Flavone and flavonol biosynthesis
- S-Adenosyl-L-methionine + Apigenin <=> S-Adenosyl-homocysteine + H+ + Acacetin in the cytosol. S-Adenosyl-L-methionine:5,7,4'-trihydroxyflavone 4'-O-methyltransferase (EC 2.1.1.75), encoded by 33959_._145_._peg_._866.

Butanoate metabolism
- ACTN <=> (S)-Acetoin in the cytosol. (R)-Acetoin racemase (EC 5.1.2.4), encoded by 33959_._145_._peg_._898.

rubber biosynthesis
- Isopentenyldiphosphate + Farnesyldiphosphate => PPi + H+ + trans,trans,cis-Geranylgeranyl diphosphate in the cytosol. Farnesyl diphosphate:Isopentenyl diphosphate farnesyl cistransferase (EC 2.5.1.-), encoded by 33959_._145_._peg_._859.

Nitrogen metabolism
- H2O + NADP + Nitrite <=> NADPH + H+ + Nitrate in the cytosol. nitrite:NADP+ oxidoreductase (EC 1.7.1.2, 1.7.1.3), encoded by 33959_._145_._peg_._614.

sophoraflavanone G biosynthesis
- DMAPP + Leachianone G <=> PPi + H+ + Sophoraflavanone G in the cytosol. dimethylallyl-diphosphate:leachianone-G 2''-dimethylallyltransferase (EC 2.5.1.71), encoded by 33959_._145_._peg_._248.

heterolactic fermentation
- NAD + 6-Phospho-D-gluconate <=> NADH + CO2 + D-Ribulose5-phosphate in the cytosol. rxn11040 (EC 1.1.1.343, 1.1.1.44), encoded by 33959_._145_._peg_._103.

ATP biosynthesis
- ADP [cytosol] + Phosphate [cytosol] + 4 H+ [extracellular] <=> H2O [cytosol] + ATP [cytosol] + 3 H+ [cytosol]. F(1)-ATPase (EC 3.6.3.14, 7.1.2.2), encoded by 33959_._145_._peg_._1408 and 33959_._145_._peg_._1409 and 33959_._145_._peg_._1410 and 33959_._145_._peg_._1411.

D-Alanine metabolism
- L-Alanine <=> D-Alanine in the cytosol. alanine racemase (EC 5.1.1.1), encoded by 33959_._145_._peg_._1020 or 33959_._145_._peg_._523.
- ATP + 2 D-Alanine => ADP + Phosphate + H+ + Ala-Ala in the cytosol. D-AlanineD-Alanine ligase (ADP-forming) (EC 6.3.2.4), no gene assigned.

Lipopolysaccharide biosynthesis
- CTP + KDO => PPi + H+ + CMP-KDO in the cytosol. CTP:3-deoxy-D-manno-octulosonate cytidylyltransferase (EC 2.7.7.38), encoded by 33959_._145_._peg_._858.

superpathway of methylglyoxal degradation
- D-Lactate + Ubiquinone-8 => Pyruvate + Ubiquinol-8 in the cytosol. D-lactate dehydrogenase (EC 1.1.-.-, 1.1.2.4, 1.1.5.-), encoded by 33959_._145_._peg_._150.

aerobic respiration I (cytochrome c)
- NADH + H+ + Ubiquinone-8 => NAD + Ubiquinol-8 in the cytosol. dihydronicotinamide adenine dinucleotide-coenzyme Q reductase (EC 1.6.5.2, 1.6.5.3, 1.6.5.9), encoded by 33959_._145_._peg_._1579.

dibenzothiophene desulfurization
- H2O + 2'-Hydroxybiphenyl-2-sulfinate <=> Sulfite + 2-Biphenylol in the cytosol. 2'-hydroxybiphenyl-2-sulfinate sulfohydrolase (EC 3.13.1.3), encoded by 33959_._145_._peg_._1071.

Carotenoid biosynthesis
- Violaxanthin <=> Neoxanthin in the cytosol. violaxanthin-neoxanthin isomerase (epoxide-opening) (EC 5.3.99.9), encoded by 33959_._145_._peg_._1115 or 33959_._145_._peg_._671.
- 9'-cis-Neoxanthin <=> 9-cis-Violaxanthin in the cytosol. violaxanthin-neoxanthin isomerase (epoxide-opening) (EC 5.3.99.9), encoded by 33959_._145_._peg_._1115 or 33959_._145_._peg_._671.

Cyanoamino acid metabolism
- (Z)-Phenylacetaldehyde oxime <=> H2O + Benzyl cyanide in the cytosol. (Z)-phenylacetaldehyde-oxime hydro-lyase (EC 4.99.1.7), encoded by 33959_._145_._peg_._1020.

Metabolism of xenobiotics by cytochrome P450
- NADH + H+ + Chloral hydrate <=> H2O + NAD + Trichloroethanol in the cytosol. Trichloroethanol:NAD+ oxidoreductase (EC 1.1.1.1), encoded by 33959_._145_._peg_._1270.

Glycosphingolipid biosynthesis - ganglio series
- CMP-N-acetylneuraminate + GM3 <=> CMP + H+ + GD3 in the cytosol. CMP-N-acetylneuraminate:alpha-N-acetylneuraminyl-2,3-beta-D-galactoside alpha-2,8-N-acetylneuraminyltransferase (EC 2.4.99.8), encoded by 33959_._145_._peg_._910.

Benzoate degradation
- H+ + 4-Carboxymuconolactone => CO2 + 3-oxoadipate-enol-lactone in the cytosol. 4-Carboxymuconolactone carboxy-lyase (EC 4.1.1.44), encoded by 33959_._145_._peg_._1272.
- H2O + NADP + CO2 + Quinol => NADPH + O2 + 2 H+ + 4-Hydroxybenzoate in the cytosol. 4-hydroxybenzoate,NADPH:oxygen oxidoreductase (1-hydroxylating, decarboxylating) (EC 1.14.13.64), no gene assigned.

L-lysine biosynthesis V
- NADPH + H+ + N2-Acetyl-L-aminoadipyl-delta-phosphate => NADP + Phosphate + N2-Acetyl-L-aminoadipate semialdehyde in the cytosol. rxn04658 (EC 1.2.1.-), encoded by 33959_._145_._peg_._1573.

Glycerolipid metabolism
- NAD + Glycerol <=> NADH + H+ + D-Glyceraldehyde in the cytosol. Glycerol:NAD+ oxidoreductase (EC 1.1.1.-, 1.1.1.1, 1.1.1.21), encoded by 33959_._145_._peg_._1270.

Drug metabolism - other enzymes
- H2O + H+ + 5'-Deoxy-5-fluorocytidine <=> NH3 + Doxifluridine in the cytosol. 5'-deoxy-5-fluorocytidine aminohydrolase (EC 3.5.4.5), encoded by 33959_._145_._peg_._913.

C5-Branched dibasic acid metabolism
- CO2 + 2-Oxobutyrate <=> H+ + Methyloxaloacetate in the cytosol. methyloxaloacetate carboxy-lyase (2-oxobutanoate-forming) (EC 4.1.1.3), encoded by 33959_._145_._peg_._1618.
- L-Citramalyl-CoA <=> H2O + Itaconyl-CoA in the cytosol. (3S)-citramalyl-CoA hydro-lyase (itaconyl-CoA-forming) (EC 4.2.1.56), encoded by 33959_._145_._peg_._1704.

sedoheptulose bisphosphate bypass
- ATP + Sedoheptulose7-phosphate <=> ADP + H+ + Sedoheptulose 1,7-bisphosphate in the cytosol. ATP:Sedoheptulose 7-phosphate 1-phosphotransferase (EC 2.7.1.11), encoded by 33959_._145_._peg_._784 or (33959_._145_._peg_._73 or 33959_._145_._peg_._74).

pentose phosphate pathway (oxidative branch) I
- NADP + D-glucose-6-phosphate <=> NADPH + H+ + 6-phospho-D-glucono-1-5-lactone in the cytosol. D-glucose-6-phosphate:NADP+ 1-oxidoreductase (EC 1.1.1.363, 1.1.1.49), encoded by 33959_._145_._peg_._585.

Folate biosynthesis
- ATP + L-Glutamate + Dihydropteroate => ADP + Phosphate + H+ + Dihydrofolate in the cytosol. 7,8-dihydropteroate:L-glutamate ligase (ADP-forming) (EC 6.3.2.12, 6.3.2.17), encoded by 33959_._145_._peg_._1431 and 33959_._145_._peg_._1431.
- ATP + L-Glutamate + Tetrahydrofolate => ADP + Phosphate + H+ + THF-L-glutamate in the cytosol. Tetrahydrofolate:L-glutamate gamma-ligase (ADP-forming) (EC 6.3.2.17), encoded by 33959_._145_._peg_._1431 and 33959_._145_._peg_._1431.

superpathway of pentose and pentitol degradation
- D-Arabinonate <=> H2O + 2-Dehydro-3-deoxy-D-xylonate in the cytosol. D-Arabinonate hydro-lyase (EC 4.2.1.5), encoded by 33959_._145_._peg_._277 or 33959_._145_._peg_._356.

L-isoleucine degradation I
- NAD + CoA + 3MOP => NADH + CO2 + 2-Methylbutyryl-CoA in the cytosol. (S)-3-methyl-2-oxopentanoate:NAD+ 2-oxidoreductase (CoA-methylbutanoylating) (EC 1.2.1.-, 1.2.1.25), no gene assigned.

Fatty acid biosynthesis
- CoA + CO2 + Acetoacetyl-ACP => Acetyl-CoA + Malonyl-acyl-carrierprotein- in the cytosol. FabH (EC 2.3.1.180), no gene assigned.

L-leucine degradation I
- NAD + CoA + 4MOP => NADH + CO2 + Isovaleryl-CoA in the cytosol. 4-methyl-2-oxopentanoate:NAD+ oxidoreductase (CoA-mehtylpropanoylating) (EC 1.2.1.25), no gene assigned.

superpathway of chorismate metabolism
- 1-4-Dihydroxy-2-naphthoate + Farnesylfarnesylgeraniol => CO2 + PPi + 2-Demethylmenaquinol 8 in the cytosol. 1,4-dihydroxy-2-naphthoate octaprenyltransferase (EC 2.5.1.74), no gene assigned.
- S-Adenosyl-L-methionine + 2-Demethylmenaquinol 8 => S-Adenosyl-homocysteine + H+ + Menaquinol 8 in the cytosol. S-adenosylmethione:2-demthylmenaquinole methyltransferase (menaquinone 8) (EC 2.1.1.163), no gene assigned.

glycine betaine biosynthesis IV (from glycine)
- S-Adenosyl-homocysteine + H+ + BET => S-Adenosyl-L-methionine + Dimethylglycine in the cytosol. S-adenosyl-L-methionine:N,N-dimethylglycine N-methyltransferase (EC 2.1.1.-, 2.1.1.157, 2.1.1.161), no gene assigned.
- S-Adenosyl-homocysteine + H+ + Dimethylglycine => S-Adenosyl-L-methionine + Sarcosine in the cytosol. S-adenosyl-L-methionine:sarcosine N-methyltransferase (EC 2.1.1.-, 2.1.1.156, 2.1.1.157), no gene assigned.

Valine, leucine and isoleucine biosynthesis
- H2O + NAD + L-Isoleucine => NADH + NH3 + H+ + 3MOP in the cytosol. L-Isoleucine:NAD+ oxidoreductase(deaminating) (EC 1.4.1.9), no gene assigned.

heptadecane biosynthesis
- ATP + ocdca + ACP => PPi + AMP + 2 H+ + Octadecanoyl-ACP in the cytosol. stearate-[acyl-carrier-protein] ligase (EC 6.2.1.20), no gene assigned.

enterobacterial common antigen biosynthesis
- UDP-N-acetylglucosamine + Undecaprenylphosphate => UMP + Undecaprenyl diphospho N-acetyl-glucosamine in the cytosol. UDP-N-acetyl-D-glucosamine:undecaprenyl-phosphate N-acetyl-D-glucosamine phosphotransferase (EC 2.7.8.33), no gene assigned.